One subsystem of The Consensus Genome-Scale Metabolic Model of Yeast (hongzhonglu/digital_cell_course), a genome-scale metabolic model of Saccharomyces cerevisiae S288C: 47 reactions and 22 genes.

1. carbamoyl-phosphate synthase (glutamine-hydrolysing), EC 2.1.3.2, 6.3.5.5
   2 ATP + bicarbonate + H2O + L-glutamine => 2 ADP + carbamoyl phosphate + 2 H+ + L-glutamate + phosphate  (cytoplasm)
   Genes: URA2 and CPA2 and CPA1

2. aspartate carbamoyltransferase, EC 2.1.3.2, 6.3.5.5
   carbamoyl phosphate + L-aspartate => H+ + N-carbamoyl-L-aspartate + phosphate  (cytoplasm)
   Genes: URA2

3. dihydroorotase, EC 3.5.2.3
   (S)-dihydroorotate + H2O <=> H+ + N-carbamoyl-L-aspartate  (cytoplasm)
   Genes: URA4
   Evidence: PMID 2897615

4. dCMP deaminase, EC 3.5.4.12
   dCMP + H+ + H2O <=> ammonium + dUMP  (cytoplasm)
   Genes: DCD1

5. thymidylate synthase, EC 2.1.1.45
   5,10-methylenetetrahydrofolate + dUMP => dihydrofolic acid + dTMP  (cytoplasm)
   Genes: CDC21

6. 5'-nucleotidase (dUMP)
   dUMP + H2O => 2'-deoxyuridine + phosphate  (cytoplasm)

7. deoxyuridine kinase (ATP:deoxyuridine)
   2'-deoxyuridine + ATP => ADP + dUMP + H+  (cytoplasm)

8. deoxycytidine deaminase, EC 3.5.4.5
   deoxycytidine + H+ + H2O => 2'-deoxyuridine + ammonium  (cytoplasm)
   Genes: CDD1

9. dihydoorotic acid dehydrogenase, EC 1.3.98.1
   (S)-dihydroorotate + fumarate => orotate + succinate  (cytoplasm)
   Genes: URA1
   Evidence: PMID 1409592

10. orotate phosphoribosyltransferase, EC 2.4.2.10
   diphosphate + orotidine 5'-(dihydrogen phosphate) <=> orotate + PRPP  (cytoplasm)
   Genes: URA5 or URA10

11. nucleoside diphosphate kinase, EC 2.7.4.6
   ATP + dTDP => ADP + dTTP  (cytoplasm)
   Genes: YNK1

12. nucleoside diphosphate kinase, EC 2.7.4.6
   ATP + dUDP <=> ADP + dUTP  (cytoplasm)
   Genes: YNK1

13. nucleoside-diphosphate kinase (ATP:UDP), EC 2.7.4.6
   ATP + UDP => ADP + UTP  (cytoplasm)
   Genes: YNK1

14. CTP synthase (glutamine), EC 6.3.4.2
   ATP + H2O + L-glutamine + UTP => ADP + CTP + 2 H+ + L-glutamate + phosphate  (cytoplasm)
   Genes: URA7 or URA8

15. ribonucleoside-triphosphate reductase (CTP)
   CTP + H+ + TRX1 => dCTP + H2O + TRX1 disulphide  (cytoplasm)
   Genes: TRX2
   Note: alternative MetaNetX ID MNXR137378 (PR #220) | model.S(601,742) curated (PR #222)

16. CTP synthase (NH3), EC 6.3.4.2
   ammonium + ATP + UTP => ADP + CTP + 2 H+ + phosphate  (cytoplasm)
   Genes: URA7 or URA8

17. ribonucleoside-triphosphate reductase (UTP)
   H+ + UTP + TRX1 => dUTP + H2O + TRX1 disulphide  (cytoplasm)
   Genes: TRX2
   Note: alternative MetaNetX ID MNXR137379 (PR #220) | model.S(601,744) curated (PR #222)

18. orotidine-5'-phosphate decarboxylase, EC 4.1.1.23
   H+ + orotidine 5'-(dihydrogen phosphate) => CO2 + UMP  (cytoplasm)
   Genes: URA3

19. UMP kinase, EC 2.7.4.14
   ATP + UMP => ADP + UDP  (cytoplasm)
   Genes: URA6

20. ribonucleotide reductase, EC 1.17.4.1
   CDP + H+ + TRX1 => dCDP + H2O + TRX1 disulphide  (nucleus)
   Genes: RNR1 or RNR4 or RNR3 or RNR2
   Note: alternative MetaNetX ID MNXR137339 (PR #220) | model.S(607,748) curated (PR #222)

21. CMP nucleosidase
   CMP + H2O => cytosine + ribose-5-phosphate  (cytoplasm)

22. cytosine deaminase, EC 3.5.4.1
   cytosine + H+ + H2O => ammonium + uracil  (cytoplasm)
   Genes: FCY1

23. pyrimidine-nucleoside phosphorylase (uracil)
   phosphate + uridine <=> alpha-D-ribose 1-phosphate(2-) + uracil  (cytoplasm)

24. cytidylate kinase (CMP)
   ATP + CMP => ADP + CDP  (cytoplasm)
   Genes: URA6

25. nucleoside diphosphate kinase, EC 2.7.4.6
   ATP + CDP => ADP + CTP  (cytoplasm)
   Genes: YNK1

26. ribonucleotide reductase, EC 1.17.4.1
   CDP + H+ + TRX1 => dCDP + H2O + TRX1 disulphide  (cytoplasm)
   Genes: RNR1 or RNR4 or RNR3 or RNR2
   Note: alternative MetaNetX ID MNXR137339 (PR #220) | model.S(601,747) curated (PR #222)

27. nucleoside diphosphate kinase, EC 2.7.4.6
   ATP + dCDP => ADP + dCTP  (cytoplasm)
   Genes: YNK1

28. cytidylate kinase (dCMP)
   ATP + dCMP <=> ADP + dCDP  (cytoplasm)
   Genes: URA6

29. alkaline phosphatase, EC 3.1.3.-
   H2O + uridine 2'-phosphate => phosphate + uridine  (cytoplasm)
   Note: added after the Biolog update (PR #149); rhea:37355;uridine 2'-phosphate_P Source

30. uridine hydrolase, EC 3.2.2.3
   H2O + uridine => D-ribose + uracil  (cytoplasm)
   Genes: URH1
   Evidence: PMID 23670538

31. Uridine 3'-monophosphate phosphohydrolase, EC 3.1.3.6
   H2O + 3'-UMP => phosphate + uridine  (cytoplasm)
   Note: added after the Biolog update (PR #149); rhea:27890;3'-UMP_P Source

32. alkaline phosphatase, EC 3.1.3.-
   H2O + cytidine 2'-phosphate => cytidine + phosphate  (cytoplasm)
   Note: added after the Biolog update (PR #149); rhea:37351;cytidine 2'-phosphate_P Source

33. cytidine deaminase, EC 3.5.4.5
   cytidine + H+ + H2O => ammonium + uridine  (cytoplasm)
   Genes: CDD1

34. cytidine nucleosidase, EC 3.2.2.3
   cytidine + H2O => cytosine + D-ribose  (cytoplasm)
   Genes: URH1
   Note: New rxns from databases curation (PR #304)

35. deoxynucleotide 3'-phosphatase, EC 3.1.3.34
   H2O + thymidine 3'-monophosphate => phosphate + thymidine  (cytoplasm)
   Note: added after the Biolog update (PR #149); rhea:37247;thymidine 3'-monophosphate_P Source

36. thymidine kinase (ATP:thymidine)
   ATP + thymidine => ADP + dTMP + H+  (cytoplasm)

37. nucleotide-specific phosphatase (thymidine 5'-monophosphate)
   H2O + thymidine 5'-monophosphate => phosphate + thymidine  (cytoplasm)
   Note: added after the Biolog update (PR #149); thymidine 5'-monophosphate_P Source

38. 5-methylcytosine deaminase, EC 3.5.4.1
   H+ + H2O + 5-methylcytosine => ammonium + thymine  (cytoplasm)
   Genes: FCY1
   Note: New rxns from databases curation (PR #304)

39. nucleoside diphosphate kinase, EC 2.7.4.6
   ATP + CDP => ADP + CTP  (mitochondrion)
   Genes: YNK1
   Note: New rxns from databases curation (PR #304)

40. nucleoside diphosphate kinase, EC 2.7.4.6
   ATP + dADP => ADP + dATP  (mitochondrion)
   Genes: YNK1
   Note: New rxns from databases curation (PR #304)

41. nucleoside diphosphate kinase, EC 2.7.4.6
   ATP + dCDP => ADP + dCTP  (mitochondrion)
   Genes: YNK1
   Note: New rxns from databases curation (PR #304)

42. nucleoside diphosphate kinase, EC 2.7.4.6
   ATP + dGDP => ADP + dGTP  (mitochondrion)
   Genes: YNK1
   Note: New rxns from databases curation (PR #304)

43. nucleoside diphosphate kinase, EC 2.7.4.6
   ATP + dTDP => ADP + dTTP  (mitochondrion)
   Genes: YNK1
   Note: New rxns from databases curation (PR #304)

44. nucleoside diphosphate kinase, EC 2.7.4.6
   ATP + GDP => ADP + GTP  (mitochondrion)
   Genes: YNK1
   Note: New rxns from databases curation (PR #304)

45. nucleoside diphosphate kinase, EC 2.7.4.6
   ATP + IDP => ADP + ITP  (mitochondrion)
   Genes: YNK1
   Note: New rxns from databases curation (PR #304)

46. nucleoside diphosphate kinase, EC 2.7.4.6
   ATP + dIDP <=> ADP + dITP  (mitochondrion)
   Genes: YNK1
   Note: New rxns from databases curation (PR #304)

47. nucleoside diphosphate kinase, EC 2.7.4.6
   ATP + dUDP <=> ADP + dUTP  (mitochondrion)
   Genes: YNK1
   Note: New rxns from databases curation (PR #304)

Subsystem: Pyrimidine metabolism